One subsystem of GCA_000297775.1 (dienerlab/2026_strain_course), a genome-scale metabolic model of an organism or community that the file does not name: 10 reactions and 2 genes.

- 7 Isopentenyldiphosphate + trans,trans,cis-Geranylgeranyl diphosphate -> 7 PPi + 7 H+ + Bactoprenyl diphosphate in the cytosol. (2E,6E)-farnesyl-diphosphate:isopentenyl-diphosphate cistransferase (adding 8 isopentenyl units) (EC 2.5.1.31), encoded by JH815515_1_304.
- H2O + Bactoprenyl diphosphate -> Phosphate + 2 H+ + Undecaprenylphosphate in the cytosol. Undecaprenyl-diphosphate phosphohydrolase (EC 3.6.1.27), encoded by JH815514_1_66.
- 8 Isopentenyldiphosphate + Farnesyldiphosphate -> 8 PPi + 8 H+ + Bactoprenyl diphosphate in the cytosol. Undecaprenyl diphosphate synthase (EC 2.5.1.31), encoded by JH815515_1_304.
- H+ + Isopentenyldiphosphate + trans,trans,cis-Geranylgeranyl diphosphate -> PPi + ditrans,dicis-Pentaprenyl diphosphate in the cytosol. trans,trans,cis-geranylgeranyl-diphosphate:isopentenyl-diphosphate (EC 2.5.1.31), encoded by JH815515_1_304.
- Isopentenyldiphosphate + ditrans,dicis-Pentaprenyl diphosphate -> PPi + H+ + ditrans,tricis-Hexaprenyl diphosphate in the cytosol. ditrans,dicis-pentaprenyl-diphosphate:isopentenyl-diphosphate (EC 2.5.1.31), encoded by JH815515_1_304.
- Isopentenyldiphosphate + ditrans,tricis-Hexaprenyl diphosphate -> PPi + H+ + ditrans,tetracis-Heptaprenyl diphosphate in the cytosol. ditrans,tricis-hexaprenyl-diphosphate:isopentenyl-diphosphate (EC 2.5.1.31), encoded by JH815515_1_304.
- Isopentenyldiphosphate + ditrans,tetracis-Heptaprenyl diphosphate -> PPi + H+ + ditrans,pentacis-Octaprenyl diphosphate in the cytosol. ditrans,tetracis-heptaprenyl-diphosphate:isopentenyl-diphosphate (EC 2.5.1.31), encoded by JH815515_1_304.
- Isopentenyldiphosphate + ditrans,pentacis-Octaprenyl diphosphate -> PPi + H+ + ditrans,hexacis-Nonaprenyl diphosphate in the cytosol. ditrans,pentacis-octaprenyl-diphosphate:isopentenyl-diphosphate (EC 2.5.1.31), encoded by JH815515_1_304.
- Isopentenyldiphosphate + ditrans,hexacis-Nonaprenyl diphosphate -> PPi + 3 H+ + all trans Decaprenyl diphosphate in the cytosol. ditrans,hexacis-nonaprenyl-diphosphate:isopentenyl-diphosphate (EC 2.5.1.31), encoded by JH815515_1_304.
- Isopentenyldiphosphate + all trans Decaprenyl diphosphate -> PPi + H+ + Bactoprenyl diphosphate in the cytosol. Di-trans-poly-cis-decaprenylcistransferase (EC 2.5.1.31), encoded by JH815515_1_304.

Subsystem: di-trans,poly-cis-undecaprenyl phosphate biosynthesis